Pathway: Biosynthesis of various plant secondary metabolites - Pseudomonas sp. Y39-6
KEGG pathway psyq00999
Organism: Pseudomonas sp. Y39-6 (Prokaryotes > Bacteria > other Gammaproteobacteria > Pseudomonas)
Derived from the reference map by orthology, which does not show that the pathway is active here.
Class: Metabolism > Biosynthesis of other secondary metabolites

Reactions
* L-Methionine => S-Adenosyl-L-methionine. Orthophosphate + Diphosphate + S-Adenosyl-L-methionine <=> ATP + L-Methionine + H2O (R00177, EC 2.5.1.6). Catalysed by S-adenosylmethionine synthetase: HXW90_29205.
* cis-beta-D-Glucosyl-2-hydroxycinnamate => cis-2-Hydroxycinnamate. cis-beta-D-Glucosyl-2-hydroxycinnamate + H2O <=> cis-2-Hydroxycinnamate + D-Glucose (R04998, EC 3.2.1.21). Catalysed by beta-glucosidase: bglX (HXW90_07630).
* 3-Dehydroshikimate => 3,5-Dehydroshikimate. 3-Dehydroshikimate + NADP+ <=> 3,5-Dehydroshikimate + NADPH + H+ (R12885, EC 1.1.1.25). Catalysed by shikimate dehydrogenase: aroE (HXW90_00155), HXW90_10990.
